Cardiolipin Biosynthesis CL(a-13:0/i-20:0/18:2(9Z,11Z)/a-21:0)[rac] (SMP0475668)

Organism: Homo sapiens
Category: Metabolite Pathway / Metabolic

Summary
Cardiolipin (CL) is an important component of the inner mitochondrial membrane where it constitutes about 20% of the total lipid composition. It is essential for the optimal function of numerous enzymes that are involved in mitochondrial energy metabolism (Wikipedia). Cardiolipin biosynthesis occurs mainly in the mitochondria, but there also exists an alternative synthesis route for CDP-diacylglycerol that takes place in the endoplasmic reticulum. This second route may supplement this pathway. All membrane-localized enzymes are coloured dark green in the image. First, dihydroxyacetone phosphate (or glycerone phosphate) from glycolysis is used by the cytosolic enzyme glycerol-3-phosphate dehydrogenase [NAD(+)] to synthesize sn-glycerol 3-phosphate. Second, the mitochondrial outer membrane enzyme glycerol-3-phosphate acyltransferase esterifies an acyl-group to the sn-1 position of sn-glycerol 3-phosphate to form 1-acyl-sn-glycerol 3-phosphate (lysophosphatidic acid or LPA). Third, the enzyme 1-acyl-sn-glycerol-3-phosphate acyltransferase converts LPA into phosphatidic acid (PA or 1,2-diacyl-sn-glycerol 3-phosphate) by esterifying an acyl-group to the sn-2 position of the glycerol backbone. PA is then transferred to the inner mitochondrial membrane to continue cardiolipin synthesis. Fourth, magnesium-dependent phosphatidate cytidylyltransferase catalyzes the conversion of PA into CDP-diacylglycerol. Fifth, CDP-diacylglycerol--glycerol-3-phosphate 3-phosphatidyltransferase synthesizes phosphatidylglycerophosphate (PGP). Sixth, phosphatidylglycerophosphatase and protein-tyrosine phosphatase dephosphorylates PGP to form phosphatidylglycerol (PG). Last, cardiolipin synthase catalyzes the synthesis of cardiolipin by transferring a phosphatidyl group from a second CDP-diacylglycerol to PG. It requires a divalent metal cation cofactor.

Reactions among these elements
1. Dihydroxyacetone phosphate + NADH => Glycerol 3-phosphate + NAD; catalysed by Glycerol-3-phosphate dehydrogenase [NAD(+)], cytoplasmic (GPD1)
2. Anteisotridecanoyl-CoA + Glycerol 3-phosphate => Coenzyme A + LysoPA(a-13:0/0:0); catalysed by Glycerol-3-phosphate acyltransferase (GPAM)
3. LysoPA(a-13:0/0:0) + Isoeicosanoyl-CoA => PA(a-13:0/i-20:0) + Coenzyme A; catalysed by 1-Acyl-sn-glycerol-3-phosphate acyltransferase epsilon (AGPAT5)
4. Cytidine triphosphate + PA(a-13:0/i-20:0) => Pyrophosphate + CDP-DG(a-13:0/i-20:0); catalysed by Phosphatidate cytidylyltransferase 2 (CDS2)
5. CDP-DG(a-13:0/i-20:0) + Glycerol 3-phosphate => PGP(a-13:0/i-20:0) + Cytidine monophosphate; catalysed by CDP-diacylglycerol--glycerol-3-phosphate 3-phosphatidyltransferase, mitochondrial (PGS1)

Proteins
Glycerol-3-phosphate dehydrogenase [NAD(+)], cytoplasmic (GPD1, P21695); 1-Acyl-sn-glycerol-3-phosphate acyltransferase epsilon (AGPAT5, Q9NUQ2); Phosphatidate cytidylyltransferase 2 (CDS2, O95674); CDP-diacylglycerol--glycerol-3-phosphate 3-phosphatidyltransferase, mitochondrial (PGS1, Q32NB8); Phosphatidylglycerophosphatase and protein-tyrosine phosphatase 1 (PTPMT1, Q8WUK0); Cardiolipin synthase (CRLS1, Q9UJA2); Glycerol-3-phosphate acyltransferase

Genes in the diagram
GPAM

Metabolites
Anteisotridecanoyl-CoA; CDP-DG(18:2(9Z,11Z)/a-21:0); CDP-DG(a-13:0/i-20:0); Coenzyme A; Cytidine monophosphate; Cytidine triphosphate; Dihydroxyacetone phosphate; Glycerol 3-phosphate; Hydrogen Ion; Isoeicosanoyl-CoA; LysoPA(a-13:0/0:0); NAD; NADH; PA(a-13:0/i-20:0); PG(16:0/16:0); PGP(a-13:0/i-20:0); Phosphate; Pyrophosphate; Water

References
PMID 16678169, PMID 21173190, PMID 22409430, PMID 16460752, PMID 24549054, PMID 7772607, PMID 14702039, PMID 17974005